One subsystem of finalModels (diCenzo-GC/S_meliloti_pSymA_swapping), a genome-scale metabolic model of an organism or community that the file does not name: 6 reactions and 19 genes.
The model file names no subsystems; reactions are grouped by the subsystem or pathway that their identifiers have in BiGG, VMH, KEGG or MetaCyc, so a group may be only a fragment of its pathway.

- NAD + Glycerol <=> H+ + NADH + Glycerone in the cytosol. Glycerol:NAD+ oxidoreductase (EC 1.1.1.6), encoded by smc02038.
- ATP + Glycerone <=> ADP + Glycerone-phosphate in the cytosol. ATP:glycerone phosphotransferase (EC 2.7.1.29), encoded by smb20767 or (smb20307 or smb20313) or (smb20314 or smb20312).
- NAD + Glycerol <=> H+ + NADH + D-Glyceraldehyde in the cytosol. Glycerol:NAD+ oxidoreductase (EC 1.1.1.-, 1.1.1.1, 1.1.1.21), encoded by smc00105 or smc00680 or smc01816 or smc03929 or sma1296 or smc04270 or sma0263 or smc01582.
- H2O + NAD + D-Glyceraldehyde => 2 H+ + NADH + Glycerate in the cytosol. D-Glyceraldehyde:NAD+ oxidoreductase (EC 1.2.1.3), encoded by sma0796 or sma0220.
- ATP + Glycerol <=> ADP + Glycerol-3-phosphate in the cytosol. ATP:glycerol 3-phosphotransferase (EC 2.7.1.30), encoded by smb21009.
- 1,2-Diacyl-sn-glycerol dioctadec-11-enoyl + UDP-6-sulfoquinovose <=> H+ + UDP + SQDG in the cytosol. UDP-sulfoquinovose:diacylglycerol alpha-D-sulfoquinovosyltransferase (EC 2.4.1.-), encoded by smc04081 and smc03963.

Subsystem: Glycerolipid metabolism